Glycerophospholipid metabolism in Escherichia coli 2730450 (part 2 of 2)
Subsystem of AGORA2 Escherichia coli 2730450, a genome-scale metabolic model of Escherichia coli 2730450, version 2.01. It holds 207 reactions and 70 genes.

- 1-isotetradecanoyl-sn-glycerol 3-phosphate (12-methyl-tridecanoyl, iso-C14) + fa1coa,Iso-C14:0 CoA Isotetradecanoyl-CoA => CoA + H+ + 1,2-diisotetradecanoyl-sn-glycerol 3-phosphate (12-methyl-tridecanoyl, iso-C14) in the cytosol. isotetradecanoyl-1-acylglycerol-3-phosphate O-acyltransferase (EC 2.3.1.51), encoded by WP_000965722.1 or EC2730450_RS18055. MetaNetX MNXR28673.
- CTP + H+ + 1,2-diisotetradecanoyl-sn-glycerol 3-phosphate (12-methyl-tridecanoyl, iso-C14) => CDP-1,2-diisotetradecanoylglycerol (12-methyl-tridecanoyl, iso-C14) + Diphosphate in the cytosol. isotetradecanoyl-phosphatidate cytidylyltransferase (EC 2.7.7.41), encoded by WP_000922437.1 or EC2730450_RS02465. MetaNetX MNXR80503.
- CDP-1,2-diisotetradecanoylglycerol (12-methyl-tridecanoyl, iso-C14) + Glycerol 3-phosphate => CMP + H+ + Phosphatidylglycerophosphate (12-methyltridecanoyl, iso-C14) in the cytosol. isotetradecanoyl-CDPdiacylglycerolsn-glycerol-3-phosphate 3-phosphatidyltransferase (EC 2.7.8.5), encoded by EC2730450_RS09350 or WP_001160187.1. MetaNetX MNXR28718.
- H2O + Phosphatidylglycerophosphate (12-methyltridecanoyl, iso-C14) => Phosphatidylglycerol (12-methyltridecanoyl, iso-C14) + phosphate in the cytosol. isotetradecanoyl-Phosphatidylglycerophosphate phosphohydrolase (EC 3.1.3.27), encoded by (WP_001393820.1 or EC2730450_RS03890) or (WP_001256538.1 or EC2730450_RS08665). MetaNetX MNXR28724.
- CDP-1,2-diisotetradecanoylglycerol (12-methyl-tridecanoyl, iso-C14) + L-serine => CMP + H+ + Phosphatidylserine (12-methyl-tridecanoyl, iso-C14) in the cytosol. isotetradecanoyl-CDPdiacylglycerol-serine O-phosphatidyltransferase (EC 2.7.8.8), encoded by EC2730450_RS15270. MetaNetX MNXR28685.
- H+ + Phosphatidylserine (12-methyl-tridecanoyl, iso-C14) => CO2 + Phosphatidylethanolamine (12-methyl-tridecanoyl, iso-C14) in the cytosol. isotetradecanoyl-phosphatidylserine decarboxylase (EC 4.1.1.65), encoded by EC2730450_RS24205. MetaNetX MNXR28691.
- Glycerol 3-phosphate + H+ + fa3coa,Iso-C15:0 CoA Isopentadecanoyl-CoA => 1-isopentadecanoyl-sn-glycerol 3-phosphate (13-methyl-tetradecanoyl, iso-C15) + CoA in the cytosol. isopentadecanoyl-glycerol-3-phosphate O-acyltransferase (EC 2.3.1.15), encoded by (EC2730450_RS23600 or WP_001272796.1) or (EC2730450_RS18265 and EC2730450_RS07425). MetaNetX MNXR28665.
- 1-isopentadecanoyl-sn-glycerol 3-phosphate (13-methyl-tetradecanoyl, iso-C15) + fa3coa,Iso-C15:0 CoA Isopentadecanoyl-CoA => CoA + H+ + 1,2-diisopentadecanoyl-sn-glycerol 3-phosphate (13-methyl-tetradecanoyl, iso-C15) in the cytosol. isopentadecanoyl-1-acylglycerol-3-phosphate O-acyltransferase (EC 2.3.1.51), encoded by EC2730450_RS18055 or WP_000965722.1. MetaNetX MNXR28674.
- CTP + H+ + 1,2-diisopentadecanoyl-sn-glycerol 3-phosphate (13-methyl-tetradecanoyl, iso-C15) => CDP-1,2-diisopentadecanoylglycerol (13-methyl-tetradecanoyl, iso-C15) + Diphosphate in the cytosol. isopentadecanoyl-phosphatidate cytidylyltransferase (EC 2.7.7.41), encoded by EC2730450_RS02465 or WP_000922437.1. MetaNetX MNXR80504.
- CDP-1,2-diisopentadecanoylglycerol (13-methyl-tetradecanoyl, iso-C15) + Glycerol 3-phosphate => CMP + H+ + Phosphatidylglycerophosphate (13-methyltetradecanoyl, iso-C15) in the cytosol. isopentadecanoyl-CDPdiacylglycerolsn-glycerol-3-phosphate 3-phosphatidyltransferase (EC 2.7.8.5), encoded by EC2730450_RS09350 or WP_001160187.1. MetaNetX MNXR28719.
- H2O + Phosphatidylglycerophosphate (13-methyltetradecanoyl, iso-C15) => Phosphatidylglycerol (13-methyltetradecanoyl, iso-C15) + phosphate in the cytosol. isopentadecanoyl-Phosphatidylglycerophosphate phosphohydrolase (EC 3.1.3.27), encoded by (WP_001393820.1 or EC2730450_RS03890) or (WP_001256538.1 or EC2730450_RS08665). MetaNetX MNXR28725.
- CDP-1,2-diisopentadecanoylglycerol (13-methyl-tetradecanoyl, iso-C15) + L-serine => CMP + H+ + Phosphatidylserine (13-methyl-tetradecanoyl, iso-C15) in the cytosol. isopentadecanoyl-CDPdiacylglycerol-serine O-phosphatidyltransferase (EC 2.7.8.8), encoded by EC2730450_RS15270. MetaNetX MNXR28686.
- H+ + Phosphatidylserine (13-methyl-tetradecanoyl, iso-C15) => CO2 + Phosphatidylethanolamine (13-methyl-tetradecanoyl, iso-C15) in the cytosol. isopentadecanoyl-phosphatidylserine decarboxylase (EC 4.1.1.65), encoded by EC2730450_RS24205. MetaNetX MNXR28692.
- Glycerol 3-phosphate + H+ + fa6coa,Iso-C16:0 CoA Isohexadecanoyl-CoA => 1-isohexadecanoyl-sn-glycerol 3-phosphate (14-methyl-pentadecanoyl, iso-C16) + CoA in the cytosol. isohexadecanoyl-glycerol-3-phosphate O-acyltransferase (EC 2.3.1.15), encoded by (EC2730450_RS23600 or WP_001272796.1) or (EC2730450_RS07425 and EC2730450_RS18265). MetaNetX MNXR28667.
- 1-isohexadecanoyl-sn-glycerol 3-phosphate (14-methyl-pentadecanoyl, iso-C16) + fa6coa,Iso-C16:0 CoA Isohexadecanoyl-CoA => CoA + H+ + 1,2-diisohexadecanoyl-sn-glycerol 3-phosphate (14-methyl-pentadecanoyl, iso-C16) in the cytosol. isohexadecanoyl-1-acylglycerol-3-phosphate O-acyltransferase (EC 2.3.1.51), encoded by EC2730450_RS18055 or WP_000965722.1. MetaNetX MNXR28676.
- CTP + H+ + 1,2-diisohexadecanoyl-sn-glycerol 3-phosphate (14-methyl-pentadecanoyl, iso-C16) => CDP-1,2-diisohexadecanoylglycerol (14-methyl-pentadecanoyl, iso-C16) + Diphosphate in the cytosol. isohexadecanoyl-phosphatidate cytidylyltransferase (EC 2.7.7.41), encoded by EC2730450_RS02465 or WP_000922437.1. MetaNetX MNXR80506.
- CDP-1,2-diisohexadecanoylglycerol (14-methyl-pentadecanoyl, iso-C16) + Glycerol 3-phosphate => CMP + H+ + Phosphatidylglycerophosphate (14-methylpentadecanoyl, iso-C16) in the cytosol. isohexadecanoyl-CDPdiacylglycerolsn-glycerol-3-phosphate 3-phosphatidyltransferase (EC 2.7.8.5), encoded by WP_001160187.1 or EC2730450_RS09350. MetaNetX MNXR28721.
- H2O + Phosphatidylglycerophosphate (14-methylpentadecanoyl, iso-C16) => Phosphatidylglycerol (14-methylpentadecanoyl, iso-C16) + phosphate in the cytosol. isohexadecanoyl-Phosphatidylglycerophosphate phosphohydrolase (EC 3.1.3.27), encoded by (WP_001393820.1 or EC2730450_RS03890) or (EC2730450_RS08665 or WP_001256538.1). MetaNetX MNXR28727.
- CDP-1,2-diisohexadecanoylglycerol (14-methyl-pentadecanoyl, iso-C16) + L-serine => CMP + H+ + Phosphatidylserine (14-methyl-pentadecanoyl, iso-C16) in the cytosol. isohexadecanoyl-CDPdiacylglycerol-serine O-phosphatidyltransferase (EC 2.7.8.8), encoded by EC2730450_RS15270. MetaNetX MNXR28688.
- H+ + Phosphatidylserine (14-methyl-pentadecanoyl, iso-C16) => CO2 + Phosphatidylethanolamine (14-methyl-pentadecanoyl, iso-C16) in the cytosol. isohexadecanoyl-phosphatidylserine decarboxylase (EC 4.1.1.65), encoded by EC2730450_RS24205. MetaNetX MNXR28694.
- Glycerol 3-phosphate + fa11coa, Iso-C17:0 CoA Isoheptadecanoyl-CoA => 1-isoheptadecanoyl-sn-glycerol 3-phosphate (15-methyl-hexadecanoyl, iso-C17) + CoA in the cytosol. isoheptadecanoyl-glycerol-3-phosphate O-acyltransferase (EC 2.3.1.15), encoded by (EC2730450_RS23600 or WP_001272796.1) or (EC2730450_RS07425 and EC2730450_RS18265). MetaNetX MNXR28662.
- 1-isoheptadecanoyl-sn-glycerol 3-phosphate (15-methyl-hexadecanoyl, iso-C17) + fa11coa, Iso-C17:0 CoA Isoheptadecanoyl-CoA => CoA + 1,2-diisoheptadecanoyl-sn-glycerol 3-phosphate (15-methyl-hexadecanoyl, iso-C17) in the cytosol. isoheptadecanoyl-1-acylglycerol-3-phosphate O-acyltransferase (EC 2.3.1.51), encoded by WP_000965722.1 or EC2730450_RS18055. MetaNetX MNXR28672.
- CTP + H+ + 1,2-diisoheptadecanoyl-sn-glycerol 3-phosphate (15-methyl-hexadecanoyl, iso-C17) => CDP-1,2-diisoheptadecanoylglycerol (15-methyl-hexadecanoyl, iso-C17) + Diphosphate in the cytosol. isoheptadecanoyl-phosphatidate cytidylyltransferase (EC 2.7.7.41), encoded by EC2730450_RS02465 or WP_000922437.1. MetaNetX MNXR80501.
- CDP-1,2-diisoheptadecanoylglycerol (15-methyl-hexadecanoyl, iso-C17) + Glycerol 3-phosphate => CMP + H+ + Phosphatidylglycerophosphate (15-methyl-hexadecanoyl, iso-C17) in the cytosol. isoheptadecanoyl-CDPdiacylglycerolsn-glycerol-3-phosphate 3-phosphatidyltransferase (EC 2.7.8.5), encoded by WP_001160187.1 or EC2730450_RS09350. MetaNetX MNXR28716.
- H2O + Phosphatidylglycerophosphate (15-methyl-hexadecanoyl, iso-C17) => Phosphatidylglycerol (15-methyl-hexadecanoyl, iso-C17) + phosphate in the cytosol. isoheptadecanoyl-Phosphatidylglycerophosphate phosphohydrolase (EC 3.1.3.27), encoded by (EC2730450_RS03890 or WP_001393820.1) or (EC2730450_RS08665 or WP_001256538.1). MetaNetX MNXR28722.
- CDP-1,2-diisoheptadecanoylglycerol (15-methyl-hexadecanoyl, iso-C17) + L-serine => CMP + H+ + Phosphatidylserine (15-methyl-hexadecanoyl, iso-C17) in the cytosol. isoheptadecanoyl-CDPdiacylglycerol-serine O-phosphatidyltransferase (EC 2.7.8.8), encoded by EC2730450_RS15270. MetaNetX MNXR28683.
- H+ + Phosphatidylserine (15-methyl-hexadecanoyl, iso-C17) => CO2 + Phosphatidylethanolamine (15-methyl-hexadecanoyl, iso-C17) in the cytosol. isoheptadecanoyl-phosphatidylserine decarboxylase (EC 4.1.1.65), encoded by EC2730450_RS24205. MetaNetX MNXR28689.
- CTP + Glycerol 3-phosphate + H+ => CDPglycerol + Diphosphate in the cytosol. glycerol-3-phosphate cytidylyltransferase (EC 2.7.7.39), encoded by WP_000859525.1 or EC2730450_RS02855. MetaNetX MNXR99874.
- Glycerol 3-phosphate + NAD+ <=> Dihydroxyacetone phosphate + H+ + NADH in the cytosol. Glycerol-3-Phosphate Dehydrogenase (NAD) (EC 1.1.1.94), encoded by EC2730450_RS21330 or EC2730450_RS21330. MetaNetX MNXR2438.
- Dihydroxyacetone phosphate + H2O => glycerone + phosphate in the cytosol. Alkaline Phosphatase (EC 3.1.3.1), encoded by EC2730450_RS03710 or WP_001351635.1. MetaNetX MNXR662.
- Acyl coenzyme A + Dihydroxyacetone phosphate <=> 1-acylglycerone 3-phosphate(2-) + CoA + H+ in the cytosol. Acyl-CoA:glycerone-phosphate O-acyltransferase, encoded by EC2730450_RS23440 or WP_001122777.1.
- Glycerol 3-phosphate + NADP+ => Dihydroxyacetone phosphate + H+ + NADPH in the cytosol. glycerol-3-phosphate dehydrogenase (NADP) (EC 1.1.1.94), encoded by EC2730450_RS21330 or EC2730450_RS21330. Rhea 11099; KEGG R00844; MetaNetX MNXR99877.
- Glycerol 3-phosphate + Ubiquinone-8 => Dihydroxyacetone phosphate + Ubiquinol-8 in the cytosol. glycerol-3-phosphate dehydrogenase (ubiquinone-8) (EC 1.1.99.5), encoded by WP_001395026.1. MetaNetX MNXR69074.
- Glycerol 3-phosphate + Menaquinone 8 => Dihydroxyacetone phosphate + Menaquinol 8 in the cytosol. glycerol-3-phosphate dehydrogenase (menaquinone-8) (EC 1.1.99.5), encoded by (WP_000448136.1 or EC2730450_RS20095) or (EC2730450_RS13560 and (EC2730450_RS13565 or WP_001394522.1)). MetaNetX MNXR26706.
- 2-Demethylmenaquinone 8 + Glycerol 3-phosphate => 2-Demethylmenaquinol 8 + Dihydroxyacetone phosphate in the cytosol. glycerol-3-phosphate dehydrogenase (demethylmenaquinone-8) (EC 1.1.99.5), encoded by (WP_000448136.1 or EC2730450_RS20095) or (EC2730450_RS13560 and (WP_001394522.1 or EC2730450_RS13565)). MetaNetX MNXR69075.
- FAD + Glycerol 3-phosphate => Dihydroxyacetone phosphate + FADH2 in the cytosol. glycerol 3 phosphate dehydrogenase FAD irreversible, encoded by (WP_001394522.1 or EC2730450_RS13565) or (WP_000448136.1 or EC2730450_RS20095) or EC2730450_RS13560 or WP_001395026.1.
- CDP-1,2-ditetradecanoylglycerol + L-serine => CMP + H+ + phosphatidylserine (ditetradecanoyl, n-C14:0) in the cytosol. Phosphatidylserine syntase (n-C14:0) (EC 2.7.8.8), encoded by EC2730450_RS15270. MetaNetX MNXR69813.
- H+ + phosphatidylserine (ditetradecanoyl, n-C14:0) => CO2 + phosphatidylethanolamine (ditetradecanoyl, n-C14:0) in the cytosol. Phosphatidylserine decarboxylase (n-C14:0) (EC 4.1.1.65), encoded by EC2730450_RS24205. MetaNetX MNXR69802.
- N-Acyl-L-amino acid + H2O <=> R total + H+ + L-2-Amino acid in the cytosol. N-Acyl-L-amino-acid amidohydrolase, encoded by WP_001277801.1.
- ATP + CoA + Pimelate => AMP + Pimeloyl-CoA + Diphosphate in the cytosol. 6-carboxyhexanoate-CoA ligase (EC 6.2.1.14), no gene assigned. MetaNetX MNXR1141.
- choline phosphate(1-) + CTP + H+ => CDPcholine + Diphosphate in the cytosol. Choline Phosphate Cytididyltransferase (EC 2.7.7.15), encoded by WP_071703391.1. Rhea 19000; KEGG R01890; MetaNetX MNXR96686.
- CTP + H+ + N-Trimethyl-2-aminoethylphosphonate => CMP-N-trimethyl-2-aminoethylphosphonate + Diphosphate in the cytosol. Choline-Phosphate Cytidylyltransferase (EC 2.7.7.15), encoded by WP_071703391.1.
- 1,2-Diacyl-sn-glycerol (didodecanoyl, n-C12:0) + ATP => ADP + H+ + 1,2-didodecanoyl-sn-glycerol 3-phosphate in the cytosol. diacylglycerol kinase (n-C12:0) (EC 2.7.1.107), encoded by EC2730450_RS23605 or WP_000002907.1. MetaNetX MNXR94179.
- 1,2-Diacyl-sn-glycerol (ditetradecanoyl, n-C14:0) + ATP => ADP + H+ + 1,2-ditetradecanoyl-sn-glycerol 3-phosphate in the cytosol. diacylglycerol kinase (n-C14:0) (EC 2.7.1.107), encoded by WP_000002907.1 or EC2730450_RS23605. MetaNetX MNXR94180.
- 1,2-Diacyl-sn-glycerol (ditetradec-7-enoyl, n-C14:1) + ATP => ADP + H+ + 1,2-ditetradec-7-enoyl-sn-glycerol 3-phosphate in the cytosol. diacylglycerol kinase (n-C14:1) (EC 2.7.1.107), encoded by WP_000002907.1 or EC2730450_RS23605. MetaNetX MNXR94181.
- 1,2-Diacyl-sn-glycerol (dihexadecanoyl, n-C16:0) + ATP => ADP + H+ + 1,2-dihexadecanoyl-sn-glycerol 3-phosphate in the cytosol. diacylglycerol kinase (n-C16:0) (EC 2.7.1.107), encoded by EC2730450_RS23605 or WP_000002907.1. MetaNetX MNXR82117.
- 1,2-Diacyl-sn-glycerol (dihexadec-9-enoyl, n-C16:1) + ATP => ADP + H+ + 1,2-dihexadec-9-enoyl-sn-glycerol 3-phosphate in the cytosol. diacylglycerol kinase (n-C16:1) (EC 2.7.1.107), encoded by WP_000002907.1 or EC2730450_RS23605. MetaNetX MNXR94182.
- 1,2-Diacyl-sn-glycerol (dioctadecanoyl, n-C18:0) + ATP => ADP + H+ + 1,2-dioctadecanoyl-sn-glycerol 3-phosphate in the cytosol. diacylglycerol kinase (n-C18:0) (EC 2.7.1.107), encoded by EC2730450_RS23605 or WP_000002907.1. MetaNetX MNXR94183.
- 1,2-Diacyl-sn-glycerol (dioctadec-11-enoyl, n-C18:1) + ATP => ADP + H+ + 1,2-dioctadec-11-enoyl-sn-glycerol 3-phosphate in the cytosol. diacylglycerol kinase (n-C18:1) (EC 2.7.1.107), encoded by WP_000002907.1 or EC2730450_RS23605. MetaNetX MNXR94184.
- (2-Aminoethyl)phosphonate + CTP + H+ => CMP-2-aminoethylphosphonate + Diphosphate in the cytosol. Ethanolamine-Phosphate Cytidylyltransferase (EC 2.7.7.14), encoded by EC2730450_RS04915.
- sn-Glycero-3-phosphocholine + H2O => Choline + Glycerol 3-phosphate + H+ in the cytosol. Glycerophosphodiester Phosphodiesterase (Glycerophosphocholine) (EC 3.1.4.2, 3.1.4.46), encoded by (EC2730450_RS20320 or WP_000073599.1 or WP_000779105.1) or EC2730450_RS13550. Rhea 16064; KEGG R01030; MetaNetX MNXR100410.
- Choline + NADP+ <=> betaine aldehyde + H+ + NADPH in the cytosol. Choline dehydrogenase (NADP), encoded by WP_001058802.1 or EC2730450_RS08205 or EC2730450_RS09640 or EC2730450_RS24770 or WP_000061766.1 or EC2730450_RS21210.
- cholesterol + Phosphatidylcholine => lysophosphatidylcholine + cholesterol ester in the cytosol. Phosphatidylcholine:Sterol O-Acyltransferase (EC 2.3.1.43), encoded by WP_001393989.1 or EC2730450_RS05805 or WP_000524970.1. Rhea 21207; KEGG R02114.
- 2-Acyl-Sn-Glycero-3-Phosphocholine <=> lysophosphatidylcholine in the cytosol. Lysolecithin 2,3-acylmutase, encoded by WP_000071134.1 or EC2730450_RS18850.
- 1,2-Dianteisoheptadecanoyl-sn-glycerol + ATP => ADP + H+ + 1,2-dianteisoheptadecanoyl-sn-glycerol 3-phosphate (14-methyl-hexadecanoyl, anteiso-C17) in the cytosol. anteisoheptadecanoyl-Diacylglycerol kinase (EC 2.7.1.107), encoded by WP_000002907.1 or EC2730450_RS23605. MetaNetX MNXR28711.
- 1,2-Dianteisopentadecanoyl-sn-glycerol + ATP => ADP + H+ + 1,2-dianteisopentadecanoyl-sn-glycerol 3-phosphate (12-methyl-tetradecanoyl, anteiso-C15) in the cytosol. anteisopentadecanoyl-Diacylglycerol kinase (EC 2.7.1.107), encoded by WP_000002907.1 or EC2730450_RS23605. MetaNetX MNXR28714.
- 1,2-Diisoheptadecanoyl-sn-glycerol + ATP => ADP + H+ + 1,2-diisoheptadecanoyl-sn-glycerol 3-phosphate (15-methyl-hexadecanoyl, iso-C17) in the cytosol. isoheptadecanoyl-Diacylglycerol kinase (EC 2.7.1.107), encoded by EC2730450_RS23605 or WP_000002907.1. MetaNetX MNXR28710.
- 1,2-Diisohexadecanoyl-sn-glycerol + ATP => ADP + H+ + 1,2-diisohexadecanoyl-sn-glycerol 3-phosphate (14-methyl-pentadecanoyl, iso-C16) in the cytosol. isohexadecanoyl-Diacylglycerol kinase (EC 2.7.1.107), encoded by WP_000002907.1 or EC2730450_RS23605. MetaNetX MNXR28715.
- 1,2-Diisopentadecanoyl-sn-glycerol + ATP => ADP + H+ + 1,2-diisopentadecanoyl-sn-glycerol 3-phosphate (13-methyl-tetradecanoyl, iso-C15) in the cytosol. isopentadecanoyl-Diacylglycerol kinase (EC 2.7.1.107), encoded by WP_000002907.1 or EC2730450_RS23605. MetaNetX MNXR28713.
- 1,2-Diisotetradecanoyl-sn-glycerol + ATP => ADP + H+ + 1,2-diisotetradecanoyl-sn-glycerol 3-phosphate (12-methyl-tridecanoyl, iso-C14) in the cytosol. isotetradecanoyl-Diacylglycerol kinase (EC 2.7.1.107), encoded by WP_000002907.1 or EC2730450_RS23605. MetaNetX MNXR28712.
- 1-Acyl-sn-glycero-3-phosphoethanolamine (n-C12:0) + H2O => laurate + sn-Glycero-3-phosphoethanolamine + H+ in the cytosol. Lysophospholipase L1 (2-acylglycerophosphoethanolamine, n-C12:0) (EC 3.1.1.5), encoded by WP_000487640.1 or EC2730450_RS22550. MetaNetX MNXR94194.
- sn-Glycero-3-phosphoethanolamine + H2O => Ethanolamine + Glycerol 3-phosphate + H+ in the cytosol. Glycerophosphodiester phosphodiesterase (Glycerophosphoethanolamine) (EC 3.1.4.46), encoded by (WP_000073599.1 or EC2730450_RS20320 or WP_000779105.1) or EC2730450_RS13550. MetaNetX MNXR2803.
- 1-Acyl-sn-glycero-3-phosphoethanolamine (n-C14:0) + H2O => sn-Glycero-3-phosphoethanolamine + H+ + tetradecanoate (n-C14:0) in the cytosol. Lysophospholipase L1 (2-acylglycerophosphoethanolamine, n-C14:0) (EC 3.1.1.5), encoded by WP_000487640.1 or EC2730450_RS22550. MetaNetX MNXR3277.
- 1-Acyl-sn-glycero-3-phosphoethanolamine (n-C14:1) + H2O => sn-Glycero-3-phosphoethanolamine + H+ + tetradecenoate (n-C14:1) in the cytosol. Lysophospholipase L1 (2-acylglycerophosphoethanolamine, n-C14:1) (EC 3.1.1.5), encoded by WP_000487640.1 or EC2730450_RS22550. MetaNetX MNXR94195.
- 1-Acyl-sn-glycero-3-phosphoethanolamine (n-C16:0) + H2O => sn-Glycero-3-phosphoethanolamine + H+ + Hexadecanoate (n-C16:0) in the cytosol. Lysophospholipase L1 (2-acylglycerophosphoethanolamine, n-C16:0) (EC 3.1.1.5), encoded by EC2730450_RS22550 or WP_000487640.1. MetaNetX MNXR3279.
- 1-Acyl-sn-glycero-3-phosphoethanolamine (n-C16:1) + H2O => sn-Glycero-3-phosphoethanolamine + H+ + Hexadecenoate (n-C16:1) in the cytosol. Lysophospholipase L1 (2-acylglycerophosphoethanolamine, n-C16:1) (EC 3.1.1.5), encoded by EC2730450_RS22550 or WP_000487640.1. MetaNetX MNXR94196.
- 1-Acyl-sn-glycero-3-phosphoethanolamine (n-C18:0) + H2O => sn-Glycero-3-phosphoethanolamine + H+ + octadecanoate (n-C18:0) in the cytosol. Lysophospholipase L1 (2-acylglycerophosphoethanolamine, n-C18:0) (EC 3.1.1.5), encoded by WP_000487640.1 or EC2730450_RS22550. MetaNetX MNXR80382.
- 1-Acyl-sn-glycero-3-phosphoethanolamine (n-C18:1) + H2O => sn-Glycero-3-phosphoethanolamine + H+ + octadecenoate (n-C18:1) in the cytosol. Lysophospholipase L1 (2-acylglycerophosphoethanolamine, n-C18:1) (EC 3.1.1.5), encoded by WP_000487640.1 or EC2730450_RS22550. MetaNetX MNXR80383.
- 1-Acyl-sn-glycero-3-phosphoglycerol (n-C12:0) + H2O => laurate + Glycerophosphoglycerol + H+ in the cytosol. Lysophospholipase L1 (2-acylglycerophosphoglycerol, n-C12:0) (EC 3.1.1.5), encoded by WP_000487640.1 or EC2730450_RS22550. MetaNetX MNXR94197.
- Glycerophosphoglycerol + H2O => Glycerol 3-phosphate + Glycerol + H+ in the cytosol. Glycerophosphodiester phosphodiesterase (Glycerophosphoglycerol) (EC 3.1.4.46), encoded by (WP_000073599.1 or EC2730450_RS20320 or WP_000779105.1) or EC2730450_RS13550. MetaNetX MNXR69183.
- 1-Acyl-sn-glycero-3-phosphoglycerol (n-C14:0) + H2O => Glycerophosphoglycerol + H+ + tetradecanoate (n-C14:0) in the cytosol. Lysophospholipase L1 (2-acylglycerophosphoglycerol, n-C14:0) (EC 3.1.1.5), encoded by EC2730450_RS22550 or WP_000487640.1. MetaNetX MNXR94198.
- 1-Acyl-sn-glycero-3-phosphoglycerol (n-C14:1) + H2O => Glycerophosphoglycerol + H+ + tetradecenoate (n-C14:1) in the cytosol. Lysophospholipase L1 (2-acylglycerophosphoglycerol, n-C14:1) (EC 3.1.1.5), encoded by EC2730450_RS22550 or WP_000487640.1. MetaNetX MNXR94199.
- 1-Acyl-sn-glycero-3-phosphoglycerol (n-C16:0) + H2O => Glycerophosphoglycerol + H+ + Hexadecanoate (n-C16:0) in the cytosol. Lysophospholipase L1 (2-acylglycerophosphoglycerol, n-C16:0) (EC 3.1.1.5), encoded by EC2730450_RS22550 or WP_000487640.1. MetaNetX MNXR94200.
- 1-Acyl-sn-glycero-3-phosphoglycerol (n-C16:1) + H2O => Glycerophosphoglycerol + H+ + Hexadecenoate (n-C16:1) in the cytosol. Lysophospholipase L1 (2-acylglycerophosphoglycerol, n-C16:1) (EC 3.1.1.5), encoded by WP_000487640.1 or EC2730450_RS22550. MetaNetX MNXR94201.
- 1-Acyl-sn-glycero-3-phosphoglycerol (n-C18:0) + H2O => Glycerophosphoglycerol + H+ + octadecanoate (n-C18:0) in the cytosol. Lysophospholipase L1 (2-acylglycerophosphoglycerol, n-C18:0) (EC 3.1.1.5), encoded by WP_000487640.1 or EC2730450_RS22550. MetaNetX MNXR94202.
- 1-Acyl-sn-glycero-3-phosphoglycerol (n-C18:1) + H2O => Glycerophosphoglycerol + H+ + octadecenoate (n-C18:1) in the cytosol. Lysophospholipase L1 (2-acylglycerophosphoglycerol, n-C18:1) (EC 3.1.1.5), encoded by EC2730450_RS22550 or WP_000487640.1. MetaNetX MNXR69346.
- 2-dodecanoyl-sn-glycerol 3-phosphate + H2O => laurate + Glycerol 3-phosphate + 2 H+ in the cytosol. Lysophospholipase L2 (2-acylglycerophosphotidate, n-C12:0) (EC 3.1.1.5), encoded by WP_000487640.1 or EC2730450_RS22550. MetaNetX MNXR69347.
- 2-tetradecanoyl-sn-glycerol 3-phosphate + H2O => Glycerol 3-phosphate + 2 H+ + tetradecanoate (n-C14:0) in the cytosol. Lysophospholipase L2 (2-acylglycerophosphotidate, n-C14:0) (EC 3.1.1.5), encoded by EC2730450_RS22550 or WP_000487640.1. MetaNetX MNXR69348.
- 2-tetradec-7-enoyl-sn-glycerol 3-phosphate + H2O => Glycerol 3-phosphate + 2 H+ + tetradecenoate (n-C14:1) in the cytosol. Lysophospholipase L2 (2-acylglycerophosphotidate, n-C14:1) (EC 3.1.1.5), encoded by WP_000487640.1 or EC2730450_RS22550. MetaNetX MNXR69349.
- 2-hexadecanoyl-sn-glycerol 3-phosphate + H2O => Glycerol 3-phosphate + 2 H+ + Hexadecanoate (n-C16:0) in the cytosol. Lysophospholipase L2 (2-acylglycerophosphotidate, n-C16:0) (EC 3.1.1.5), encoded by WP_000487640.1 or EC2730450_RS22550. MetaNetX MNXR83224.
- 2-hexadec-9-enoyl-sn-glycerol 3-phosphate + H2O => Glycerol 3-phosphate + 2 H+ + Hexadecenoate (n-C16:1) in the cytosol. Lysophospholipase L2 (2-acylglycerophosphotidate, n-C16:1) (EC 3.1.1.5), encoded by EC2730450_RS22550 or WP_000487640.1. MetaNetX MNXR80385.
- 2-octadecanoyl-sn-glycerol 3-phosphate + H2O => Glycerol 3-phosphate + 2 H+ + octadecanoate (n-C18:0) in the cytosol. Lysophospholipase L2 (2-acylglycerophosphotidate, n-C18:0) (EC 3.1.1.5), encoded by EC2730450_RS22550 or WP_000487640.1. MetaNetX MNXR83225.
- 2-octadec-11-enoyl-sn-glycerol 3-phosphate + H2O => Glycerol 3-phosphate + 2 H+ + octadecenoate (n-C18:1) in the cytosol. Lysophospholipase L2 (2-acylglycerophosphotidate, n-C18:1) (EC 3.1.1.5), encoded by WP_000487640.1 or EC2730450_RS22550. MetaNetX MNXR69352.
- 2-Acyl-sn-glycero-3-phosphoethanolamine (n-C12:0) + H2O => laurate + sn-Glycero-3-phosphoethanolamine + H+ in the cytosol. Lysophospholipase L2 (2-acylglycerophosphoethanolamine, n-C12:0) (EC 3.1.1.5), encoded by EC2730450_RS22550 or WP_000487640.1. MetaNetX MNXR94217.
- 2-Acyl-sn-glycero-3-phosphoethanolamine (n-C14:0) + H2O => sn-Glycero-3-phosphoethanolamine + H+ + tetradecanoate (n-C14:0) in the cytosol. Lysophospholipase L2 (2-acylglycerophosphoethanolamine, n-C14:0) (EC 3.1.1.5), encoded by WP_000487640.1 or EC2730450_RS22550. MetaNetX MNXR3312.
- 2-Acyl-sn-glycero-3-phosphoethanolamine (n-C14:1) + H2O => sn-Glycero-3-phosphoethanolamine + H+ + tetradecenoate (n-C14:1) in the cytosol. Lysophospholipase L2 (2-acylglycerophosphoethanolamine, n-C14:1) (EC 3.1.1.5), encoded by EC2730450_RS22550 or WP_000487640.1. MetaNetX MNXR94218.
- 2-Acyl-sn-glycero-3-phosphoethanolamine (n-C16:0) + H2O => sn-Glycero-3-phosphoethanolamine + H+ + Hexadecanoate (n-C16:0) in the cytosol. Lysophospholipase L2 (2-acylglycerophosphoethanolamine, n-C16:0) (EC 3.1.1.5), encoded by WP_000487640.1 or EC2730450_RS22550. MetaNetX MNXR69370.
- 2-Acyl-sn-glycero-3-phosphoethanolamine (n-C16:1) + H2O => sn-Glycero-3-phosphoethanolamine + H+ + Hexadecenoate (n-C16:1) in the cytosol. Lysophospholipase L2 (2-acylglycerophosphoethanolamine, n-C16:1) (EC 3.1.1.5), encoded by WP_000487640.1 or EC2730450_RS22550. MetaNetX MNXR94219.
- 2-Acyl-sn-glycero-3-phosphoethanolamine (n-C18:0) + H2O => sn-Glycero-3-phosphoethanolamine + H+ + octadecanoate (n-C18:0) in the cytosol. Lysophospholipase L2 (2-acylglycerophosphoethanolamine, n-C18:0) (EC 3.1.1.5), encoded by WP_000487640.1 or EC2730450_RS22550. MetaNetX MNXR69371.
- 2-Acyl-sn-glycero-3-phosphoethanolamine (n-C18:1) + H2O => sn-Glycero-3-phosphoethanolamine + H+ + octadecenoate (n-C18:1) in the cytosol. Lysophospholipase L2 (2-acylglycerophosphoethanolamine, n-C18:1) (EC 3.1.1.5), encoded by EC2730450_RS22550 or WP_000487640.1. MetaNetX MNXR94220.
- 2-Acyl-sn-glycero-3-phosphoglycerol (n-C12:0) + H2O => laurate + Glycerophosphoglycerol + H+ in the cytosol. Lysophospholipase L2 (2-acylglycerophosphoglycerol, n-C12:0) (EC 3.1.1.5), encoded by EC2730450_RS22550 or WP_000487640.1. MetaNetX MNXR94221.
- 2-Acyl-sn-glycero-3-phosphoglycerol (n-C14:0) + H2O => Glycerophosphoglycerol + H+ + tetradecanoate (n-C14:0) in the cytosol. Lysophospholipase L2 (2-acylglycerophosphoglycerol, n-C14:0) (EC 3.1.1.5), encoded by WP_000487640.1 or EC2730450_RS22550. MetaNetX MNXR94222.
- 2-Acyl-sn-glycero-3-phosphoglycerol (n-C14:1) + H2O => Glycerophosphoglycerol + H+ + tetradecenoate (n-C14:1) in the cytosol. Lysophospholipase L2 (2-acylglycerophosphoglycerol, n-C14:1) (EC 3.1.1.5), encoded by EC2730450_RS22550 or WP_000487640.1. MetaNetX MNXR94223.
- 2-Acyl-sn-glycero-3-phosphoglycerol (n-C16:0) + H2O => Glycerophosphoglycerol + H+ + Hexadecanoate (n-C16:0) in the cytosol. Lysophospholipase L2 (2-acylglycerophosphoglycerol, n-C16:0) (EC 3.1.1.5), encoded by EC2730450_RS22550 or WP_000487640.1. MetaNetX MNXR94224.
- 2-Acyl-sn-glycero-3-phosphoglycerol (n-C16:1) + H2O => Glycerophosphoglycerol + H+ + Hexadecenoate (n-C16:1) in the cytosol. Lysophospholipase L2 (2-acylglycerophosphoglycerol, n-C16:1) (EC 3.1.1.5), encoded by WP_000487640.1 or EC2730450_RS22550. MetaNetX MNXR94225.
- 2-Acyl-sn-glycero-3-phosphoglycerol (n-C18:0) + H2O => Glycerophosphoglycerol + H+ + octadecanoate (n-C18:0) in the cytosol. Lysophospholipase L2 (2-acylglycerophosphoglycerol, n-C18:0) (EC 3.1.1.5), encoded by EC2730450_RS22550 or WP_000487640.1. MetaNetX MNXR94226.
- 2-Acyl-sn-glycero-3-phosphoglycerol (n-C18:1) + H2O => Glycerophosphoglycerol + H+ + octadecenoate (n-C18:1) in the cytosol. Lysophospholipase L2 (2-acylglycerophosphoglycerol, n-C18:1) (EC 3.1.1.5), encoded by EC2730450_RS22550 or WP_000487640.1. MetaNetX MNXR94227.
- H2O + Serine phosphoethanolamine <=> O-phosphonatoethanaminium(1-) + H+ + L-serine in the cytosol. Serine-phosphoethanolamine ethanolaminephosphohydrolase, encoded by EC2730450_RS18125.
- CTP + O-phosphonatoethanaminium(1-) + H+ => CDP-ethanolamine(1-) + Diphosphate in the cytosol. Phosphoethanolamine Cytidyltransferase (EC 2.7.7.14), encoded by EC2730450_RS04915. Rhea 24595; KEGG R02038; MetaNetX MNXR102498.
- 1-alkyl 2-acylglycerol + CDP-ethanolamine(1-) + H+ => 1-alkyl 2-acylglycerol 3-phosphoethanolamine + CMP + H2O in the cytosol. Alkyl Acylglycerol Phosphoethanolamine Transferase, encoded by WP_000964131.1 or EC2730450_RS02025.
- S-Adenosyl-L-methionine + O-phosphonatoethanaminium(1-) <=> N-methylethanolaminium phosphate(1-) + S-Adenosyl-L-homocysteine + H+ in the cytosol. S-Adenosyl-L-Methionine:Ethanolamine-Phosphate N-Methyltransferase (EC 2.1.1.103), encoded by WP_001395090.1. KEGG R02037; MetaNetX MNXR105345.
- N-methylethanolaminium phosphate(1-) + CTP + H+ <=> CDP-N-methylethanolamine + Diphosphate in the cytosol. CTP:N-methylethanolamine-phosphate cytidylyltransferase, encoded by WP_000246135.1 or EC2730450_RS16205.